# Methane metabolism - Alteromonas sp. OM2203
KEGG pathway altz00680
Organism: Alteromonas sp. OM2203 (Prokaryotes > Bacteria > other Gammaproteobacteria > Alteromonas)
Projected from a reference pathway through KEGG orthologs, so not all of it need apply to this organism.
Only part of this genome's gene assignments is listed here.
Class: Metabolism > Energy metabolism

[Serine biosynthesis, glycerate-3P => serine (module M00020, partly present)]
1) 3-Phospho-D-glycerate => 3-Phosphonooxypyruvate. Reaction R01513.
2) 3-Phosphonooxypyruvate => O-Phospho-L-serine. O-Phospho-L-serine + 2-Oxoglutarate <=> 3-Phosphonooxypyruvate + L-Glutamate (R04173, EC 2.6.1.52). Catalysed by phosphoserine aminotransferase: serC (ACM0P2_10920).
3) O-Phospho-L-serine => L-Serine. O-Phospho-L-serine + H2O <=> L-Serine + Orthophosphate (R00582, EC 3.1.3.3). Catalysed by phosphoserine phosphatase: serB (ACM0P2_13230).

[Further reactions]
* Glycine => L-Serine. 5,10-Methylenetetrahydrofolate + Glycine + H2O <=> Tetrahydrofolate + L-Serine (R00945, EC 2.1.2.1). Catalysed by glycine hydroxymethyltransferase: glyA (ACM0P2_13200).
* 2-Phospho-D-glycerate <=> Phosphoenolpyruvate. 2-Phospho-D-glycerate <=> Phosphoenolpyruvate + H2O (R00658, EC 4.2.1.11). Catalysed by enolase 1/2/3: eno (ACM0P2_04550).
* Phosphoenolpyruvate => Oxaloacetate. Orthophosphate + Oxaloacetate <=> H2O + Phosphoenolpyruvate + CO2 (R00345, EC 4.1.1.31). Catalysed by phosphoenolpyruvate carboxylase: ppc (ACM0P2_16835).
* Oxaloacetate => (S)-Malate. (S)-Malate + NAD+ <=> Oxaloacetate + NADH + H+ (R00342, EC 1.1.1.37). Catalysed by malate dehydrogenase: mdh (ACM0P2_16850).
* Acetyl phosphate <=> Acetyl-CoA. Acetyl-CoA + Orthophosphate <=> CoA + Acetyl phosphate (R00230, EC 2.3.1.8). Catalysed by phosphate acetyltransferase: pta (ACM0P2_07415).
* Acetate <=> Acetyl-CoA. ATP + Acetate + CoA <=> AMP + Diphosphate + Acetyl-CoA (R00235, EC 6.2.1.1). Catalysed by acetyl-CoA synthetase: acs (ACM0P2_16970).
* (2R)-3-Sulfolactate => 3-Sulfopyruvate. (2R)-3-Sulfolactate + NAD+ <=> 3-Sulfopyruvate + NADH + H+ (R07136, EC 1.1.1.37). Catalysed by malate dehydrogenase: mdh.
* D-Fructose 1,6-bisphosphate => D-Fructose 6-phosphate. D-Fructose 1,6-bisphosphate + H2O <=> D-Fructose 6-phosphate + Orthophosphate (R00762, EC 3.1.3.11). Catalysed by fructose-1,6-bisphosphatase I: ACM0P2_01035.
* D-Fructose 6-phosphate => D-Fructose 1,6-bisphosphate. ATP + D-Fructose 6-phosphate <=> ADP + D-Fructose 1,6-bisphosphate (R00756, EC 2.7.1.11). Catalysed by 6-phosphofructokinase 1: ACM0P2_10280.
* L-Serine => 5,10-Methylenetetrahydromethanopterin. L-Serine + 5,6,7,8-Tetrahydromethanopterin <=> 5,10-Methylenetetrahydromethanopterin + Glycine + H2O (R09099, EC 2.1.2.1). Catalysed by glycine hydroxymethyltransferase: glyA.
* 2-Phospho-D-glycerate <=> 3-Phospho-D-glycerate (R01518, EC 5.4.2.11). Catalysed by 2,3-bisphosphoglycerate-dependent phosphoglycerate mutase: gpmA (ACM0P2_01605).
* Pyruvate => Phosphoenolpyruvate. ATP + Pyruvate + H2O <=> AMP + Phosphoenolpyruvate + Orthophosphate (R00199, EC 2.7.9.2). Catalysed by pyruvate, water dikinase: ppsA (ACM0P2_09150).
* S-Formylglutathione => Formate. S-Formylglutathione + H2O <=> Formate + Glutathione (R00527, EC 3.1.2.12). Catalysed by S-formylglutathione hydrolase: fghA (ACM0P2_16475).
